One subsystem of Lactobacillus paraplantarum strain CRL 1905 (Tjmoutinho/Lactobacillus), a genome-scale metabolic model of Lactiplantibacillus paraplantarum: 26 reactions and 22 genes.
The model file names no subsystems; reactions are grouped by the subsystem or pathway that their identifiers have in BiGG, VMH, KEGG or MetaCyc, so a group may be only a fragment of its pathway.

- PRPP + HYXN => PPi + H+ + IMP in the cytosol. IMP:diphosphate phospho-D-ribosyltransferase (EC 2.4.2.8), encoded by 60520_._4_._peg_._999.
- GTP + L-Aspartate + IMP => Phosphate + GDP + 2 H+ + Adenylosuccinate in the cytosol. IMP:L-aspartate ligase (GDP-forming) (EC 6.3.4.4), encoded by 60520_._4_._peg_._660.
- Adenylosuccinate <=> AMP + Fumarate in the cytosol. N6-(1,2-dicarboxyethyl)AMP AMP-lyase (fumarate-forming) (EC 4.3.2.2), encoded by 60520_._4_._peg_._659 or 60520_._4_._peg_._659.
- SAICAR <=> H+ + Fumarate + AICAR in the cytosol. 1-(5'-Phosphoribosyl)-5-amino-4-(N-succinocarboxamide)-imidazole AMP-lyase (EC 4.3.2.2), encoded by 60520_._4_._peg_._659 or 60520_._4_._peg_._659.
- 10-Formyltetrahydrofolate + AICAR <=> Tetrahydrofolate + FAICAR in the cytosol. 10-Formyltetrahydrofolate:5'-phosphoribosyl-5-amino-4-imidazolecarboxamide formyltransferase (EC 2.1.2.3), encoded by 60520_._4_._peg_._1459 and 60520_._4_._peg_._1459.
- 10-Formyltetrahydrofolate + GAR <=> H+ + Tetrahydrofolate + N-Formyl-GAR in the cytosol. 10-Formyltetrahydrofolate:5'-phosphoribosylglycinamide formyltransferase (EC 2.1.2.2), encoded by 60520_._4_._peg_._1460 or 60520_._4_._peg_._1460.
- H2O + ATP + L-Glutamine + N-Formyl-GAR => ADP + Phosphate + L-Glutamate + H+ + 5'-Phosphoribosylformylglycinamidine in the cytosol. 5'-Phosphoribosylformylglycinamide:L-glutamine amido-ligase (ADP-forming) (EC 6.3.5.3), encoded by 60520_._4_._peg_._1463 and 60520_._4_._peg_._1464 and 60520_._4_._peg_._1465.
- ATP + 5'-Phosphoribosylformylglycinamidine <=> ADP + Phosphate + H+ + AIR in the cytosol. 2-(Formamido)-N1-(5-phosphoribosyl)acetamidine cyclo-ligase (ADP-forming) (EC 6.3.3.1), encoded by 60520_._4_._peg_._1461 or 60520_._4_._peg_._1461.
- H2O + IMP <=> FAICAR in the cytosol. IMP 1,2-hydrolase (decyclizing) (EC 2.1.2.3, 3.5.4.10), encoded by 60520_._4_._peg_._1459 and 60520_._4_._peg_._1459.
- H2O + NAD + IMP <=> NADH + H+ + XMP in the cytosol. IMP:NAD+ oxidoreductase (EC 1.1.1.205), encoded by 60520_._4_._peg_._594.
- H2O + ATP => ADP + Phosphate + H+ in the cytosol. ATP phosphohydrolase (protein-secreting) (EC 3.6.1.15, 3.6.1.3, 3.6.1.5), encoded by 60520_._4_._peg_._905.
- GTP + trdrd => H2O + dGTP + trdox in the cytosol. 2'-Deoxyguanosine 5'-triphosphate:oxydized-thioredoxin 2'-oxidoreductase (EC 1.17.4.2), encoded by 60520_._4_._peg_._1649.
- 5-Hydroxy-2-oxo-4-ureido-2,5-dihydro-1H-imidazole-5-carboxylate => CO2 + (R)-Allantoin in the cytosol. rxn04457, no gene assigned.
- PRPP + Adenine => PPi + AMP + H+ in the cytosol. AMP:diphosphate phospho-D-ribosyltransferase (EC 2.4.2.7, 2.4.2.8), encoded by 60520_._4_._peg_._1257 or 60520_._4_._peg_._76.
- H2O + L-Glutamine + PRPP => PPi + L-Glutamate + H+ + 5-Phosphoribosylamine in the cytosol. 5-phosphoribosylamine:diphosphate phospho-alpha-D-ribosyltransferase (glutamate-amidating) (EC 2.4.2.14), encoded by 60520_._4_._peg_._1462.
- ATP + Glycine + 5-Phosphoribosylamine => ADP + Phosphate + H+ + GAR in the cytosol. 5-Phospho-D-ribosylamine:glycine ligase (ADP-forming) (EC 6.3.4.13), encoded by 60520_._4_._peg_._1458.
- ATP + H+ + dGMP <=> ADP + dGDP in the cytosol. ATP:(d)GMP phosphotransferase (EC 2.7.4.12, 2.7.4.8), encoded by 60520_._4_._peg_._1331 or 60520_._4_._peg_._1331.
- PRPP + Guanine => PPi + H+ + GMP in the cytosol. GMP:diphosphate 5-phospho-alpha-D-ribosyltransferase (EC 2.4.2.22, 2.4.2.7, 2.4.2.8), encoded by 60520_._4_._peg_._999.
- NADPH + 2 H+ + GMP => NADP + NH3 + IMP in the cytosol. inosine-5'-phosphate:NADP+ oxidoreductase (aminating) (EC 1.6.6.8, 1.7.1.7), encoded by 60520_._4_._peg_._661.
- ATP + H+ + GMP <=> ADP + GDP in the cytosol. ATP:GMP phosphotransferase (EC 2.7.4.8), encoded by 60520_._4_._peg_._1331 or 60520_._4_._peg_._1331.
- ATP + L-Aspartate + 5'-Phosphoribosyl-4-carboxy-5-aminoimidazole => ADP + Phosphate + H+ + SAICAR in the cytosol. 1-(5-Phosphoribosyl)-5-amino-4-carboxyimidazole:L-aspartate ligase (ADP-forming) (EC 6.3.2.6), encoded by 60520_._4_._peg_._1466 or 60520_._4_._peg_._1461.
- PRPP + XAN => PPi + H+ + XMP in the cytosol. XMP:pyrophosphate phosphoribosyltransferase (EC 2.4.2.22, 2.4.2.8), encoded by 60520_._4_._peg_._999.
- H2O + ADPribose => AMP + 2 H+ + ribose-5-phosphate in the cytosol. ADPribose ribophosphohydrolase (EC 3.6.1.-, 3.6.1.13, 3.6.1.21), encoded by 60520_._4_._peg_._156.
- ATP + GTP <=> AMP + 2 H+ + Guanosine 5'-triphosphate,3'-diphosphate in the cytosol. ATP:GTP 3'-diphosphotransferase (EC 2.7.6.5), encoded by 60520_._4_._peg_._194.
- ATP + Adenosine <=> ADP + AMP + H+ in the cytosol. ATP:adenosine 5'-phosphotransferase (EC 2.7.1.20, 2.7.1.74), encoded by 60520_._4_._peg_._1411.
- ATP + trdrd => H2O + dATP + trdox in the cytosol. 2'-Deoxyadenosine 5'-triphosphate:oxydized-thioredoxin 2'-oxidoreductase (EC 1.17.4.2), encoded by 60520_._4_._peg_._1649.

Subsystem: Purine metabolism